AGORA2 Delftia acidovorans SPH 1: Phenylalanine metabolism
Organism: Delftia acidovorans SPH 1
21 reactions and 29 genes.

- L-Arogenate + H+ => CO2 + H2O + L-phenylalanine in the cytosol. L-Arogenate hydro-lyase (EC 4.2.1.51), encoded by 398578.5.751_14.peg.
- O2 + L-phenylalanine + 5,6,7,8-tetrahydrobiopterin => 6,7-dihydrobiopterin + H2O + L-tyrosine in the cytosol. L-Phenylalanine,tetrahydrobiopterin:oxygen oxidoreductase (EC 1.14.16.1), encoded by g.1274.peg.114.
- 2-Oxoglutarate + L-phenylalanine <=> L-glutamate + keto-phenylpyruvate in the cytosol. Phenylalanine Transaminase (EC 2.6.1.1, 2.6.1.42, 2.6.1.5, 2.6.1.57, 2.6.1.58, 2.6.1.9), encoded by 398578.5.1910_21.peg or 398578.5.2249_21.peg or 398578.5.3703_21.peg or 398578.5.4021_16.peg or 398578.5.4530_21.peg or 398578.5.5270_21.peg or 398578.5.5577_20.peg or 398578.5.5833_21.peg.
- O2 + keto-phenylpyruvate => 2-Hydroxyphenylacetate + CO2 in the cytosol. Phenylpyruvate:Oxygen Oxidoreductase (Hydroxylating, Decarboxylating) (EC 1.13.11.27), encoded by (g.1274.peg.3564 or g.1274.peg.3428 or g.1274.peg.4107) or (g.1274.peg.4107 or g.1274.peg.3428 or g.1274.peg.3564).
- O2 + L-phenylalanine + 5,6,7,8-tetrahydrobiopterin => 4a-hydroxytetrahydrobiopterin + L-tyrosine in the cytosol. L-Phenylalanine, Tetrahydrobiopterin:Oxygen Oxidoreductase (4-Hydroxylating), encoded by g.1274.peg.114.
- H+ + L-phenylalanine => CO2 + 2-phenylethanamine in the cytosol. L-Phenylalanine Carboxy-Lyase (EC 4.1.1.28, 4.1.1.53), encoded by g.1274.peg.1527.
- D-Erythrose 4-phosphate + H2O + Phosphoenolpyruvate => 2-Dehydro-3-deoxy-D-arabino-heptonate 7-phosphate + phosphate in the cytosol. 3-deoxy-D-arabino-heptulosonate 7-phosphate synthetase (EC 4.1.2.15), encoded by (g.1274.peg.1125 or g.1274.peg.217) and unknown genes.
- 2-Dehydro-3-deoxy-D-arabino-heptonate 7-phosphate => 3-Dehydroquinate + phosphate in the cytosol. 3-dehydroquinate synthase (EC 4.2.3.4), encoded by g.1274.peg.5976.
- 3-Dehydroquinate => 3-Dehydroshikimate + H2O in the cytosol. 3-dehydroquinate dehydratase, irreversible (EC 4.2.1.10), encoded by g.1274.peg.1753 or g.1274.peg.3518.
- 3-Dehydroshikimate => Protocatechuate + H2O in the cytosol. 3-Dehydroshikimate hydro-lyase (EC 4.2.1.118), encoded by g.1274.peg.1741.
- 3-Dehydroshikimate + H+ + NADPH <=> NADP+ + Shikimate in the cytosol. shikimate dehydrogenase (EC 1.1.1.25), encoded by g.1274.peg.3122 or g.1274.peg.24.
- ATP + Shikimate => ADP + H+ + Shikimate 5-phosphate in the cytosol. shikimate kinase (EC 2.7.1.71), encoded by 398578.5.5632_1.peg.
- Phosphoenolpyruvate + Shikimate 5-phosphate <=> 5-O-(1-Carboxyvinyl)-3-phosphoshikimate + phosphate in the cytosol. 3-phosphoshikimate 1-carboxyvinyltransferase (EC 2.5.1.19), encoded by 398578.5.4750_6.peg.
- 5-O-(1-Carboxyvinyl)-3-phosphoshikimate => chorismate + phosphate in the cytosol. chorismate synthase (EC 4.2.3.5), encoded by 398578.5.5000_9.peg.
- chorismate => Prephenate in the cytosol. chorismate mutase (EC 5.4.99.5), encoded by 398578.5.4748_10_13.peg.
- L-Arogenate + Oxaloacetate <=> L-aspartate + Prephenate in the cytosol. L-arogenate:2-oxoglutarate aminotransferase (EC 2.6.1.57), encoded by 398578.5.1910_21.peg or 398578.5.2249_21.peg or 398578.5.3703_21.peg or 398578.5.4021_16.peg or 398578.5.4530_21.peg or 398578.5.5270_21.peg or 398578.5.5577_20.peg or 398578.5.5833_21.peg.
- H+ + Prephenate => CO2 + H2O + keto-phenylpyruvate in the cytosol. prephenate dehydratase (EC 4.2.1.51), encoded by 398578.5.4748_10_13.peg or 398578.5.751_14.peg.
- H2O + 2-Oxopent-4-enoate => 4-Hydroxy-2-oxopentanoate in the cytosol. 2-oxopent-4-enoate hydratase (EC 4.2.1.80), encoded by g.1274.peg.1872.
- ATP + CoA + phenylacetate => AMP + phenylacetyl-CoA(4-) + Diphosphate in the cytosol. Phenylacetate Coenzyme A Ligase (EC 6.2.1.30), encoded by g.1274.peg.5969 or g.1274.peg.5360.
- H2O + O2 + phenylacetyl-CoA(4-) => cis-dihydrodiol derivative of phenylacetyl-CoA in the cytosol. predicted multicomponent oxygenase/reductase subunit for phenylacetic acid degradation (EC 1.14.13.149), no gene assigned.
- CoA + cis-dihydrodiol derivative of phenylacetyl-CoA + H2O => Acetyl-CoA + 3-hydroxyadipyl-CoA in the cytosol. Beta-ketoadipyl-CoA thiolase (EC 2.3.1.16), no gene assigned.

Genes: 398578.5.751_14.peg, 398578.5.4748_10_13.peg, 398578.5.5000_9.peg, g.1274.peg.1125, g.1274.peg.217, g.1274.peg.5976, g.1274.peg.1753, g.1274.peg.3518, g.1274.peg.1741, 398578.5.1910_21.peg, 398578.5.2249_21.peg, 398578.5.3703_21.peg, 398578.5.4021_16.peg, 398578.5.4530_21.peg, 398578.5.5270_21.peg, 398578.5.5577_20.peg, 398578.5.5833_21.peg, g.1274.peg.1872, g.1274.peg.5969, g.1274.peg.5360, g.1274.peg.114, g.1274.peg.1527, g.1274.peg.3564, g.1274.peg.3428, g.1274.peg.4107, 398578.5.4750_6.peg, g.1274.peg.3122, g.1274.peg.24, 398578.5.5632_1.peg